Cardiolipin Biosynthesis CL(20:4(5Z,8Z,11Z,14Z)/20:4(5Z,8Z,11Z,14Z)/20:4(5Z,8Z,11Z,14Z)/22:6(4Z,7Z,10Z,13Z,16Z,19Z)) (SMP0029706, PW030583)

Organism: Homo sapiens
Category: Metabolic

Description
Cardiolipin (CL) is an important component of the inner mitochondrial membrane where it constitutes about 20% of the total lipid composition. It is essential for the optimal function of numerous enzymes that are involved in mitochondrial energy metabolism. (Wikipedia) Cardiolipin biosynthesis occurs mainly in the mitochondria, but there also exists an alternative synthesis route for CDP-diacylglycerol that takes place in the endoplasmic reticulum. This second route may supplement this pathway. All membrane-localized enzymes are coloured dark green in the image. First, dihydroxyacetone phosphate (or glycerone phosphate) from glycolysis is used by the cytosolic enzyme glycerol-3-phosphate dehydrogenase [NAD(+)] to synthesize sn-glycerol 3-phosphate. Second, the mitochondrial outer membrane enzyme glycerol-3-phosphate acyltransferase esterifies an acyl-group to the sn-1 position of sn-glycerol 3-phosphate to form 1-acyl-sn-glycerol 3-phosphate (lysophosphatidic acid or LPA). Third, the enzyme 1-acyl-sn-glycerol-3-phosphate acyltransferase converts LPA into phosphatidic acid (PA or 1,2-diacyl-sn-glycerol 3-phosphate) by esterifying an acyl-group to the sn-2 position of the glycerol backbone. PA is then transferred to the inner mitochondrial membrane to continue cardiolipin synthesis. Fourth, magnesium-dependent phosphatidate cytidylyltransferase catalyzes the conversion of PA into CDP-diacylglycerol. Fifth, CDP-diacylglycerol--glycerol-3-phosphate 3-phosphatidyltransferase synthesizes phosphatidylglycerophosphate (PGP). Sixth, phosphatidylglycerophosphatase and protein-tyrosine phosphatase dephosphorylates PGP to form phosphatidylglycerol (PG). Last, cardiolipin synthase catalyzes the synthesis of cardiolipin by transferring a phosphatidyl group from a second CDP-diacylglycerol to PG. It requires a divalent metal cation cofactor.

Steps
1. NADH + Dihydroxyacetone phosphate + Hydrogen Ion => NAD + Glycerol 3-phosphate; catalysed by Glycerol-3-phosphate dehydrogenase [NAD(+)], cytoplasmic (GPD1)
2. Arachidonyl-CoA + Glycerol 3-phosphate => Coenzyme A + LPA(20:4(5Z,8Z,11Z,14Z)/0:0); catalysed by Glycerol-3-phosphate acyltransferase 1, mitochondrial (GPAM)
3. LPA(20:4(5Z,8Z,11Z,14Z)/0:0) + Arachidonyl-CoA => Coenzyme A + PA(20:4(5Z,8Z,11Z,14Z)/20:4(5Z,8Z,11Z,14Z)); catalysed by 1-acyl-sn-glycerol-3-phosphate acyltransferase epsilon (AGPAT5)
4. Cytidine triphosphate + PA(20:4(5Z,8Z,11Z,14Z)/20:4(5Z,8Z,11Z,14Z)) => Pyrophosphate + CDP-DG(20:4(5Z,8Z,11Z,14Z)/20:4(5Z,8Z,11Z,14Z)); catalysed by Phosphatidate cytidylyltransferase 2 (CDS2); EC 2.7.7.41
5. CDP-DG(20:4(5Z,8Z,11Z,14Z)/20:4(5Z,8Z,11Z,14Z)) + Glycerol 3-phosphate => Cytidine monophosphate + PGP(20:4(5Z,8Z,11Z,14Z)/20:4(5Z,8Z,11Z,14Z)); catalysed by CDP-diacylglycerol--glycerol-3-phosphate 3-phosphatidyltransferase, mitochondrial (PGS1); EC 2.7.8.5
6. Water + PGP(20:4(5Z,8Z,11Z,14Z)/20:4(5Z,8Z,11Z,14Z)) => Phosphate + PG(20:4(5Z,8Z,11Z,14Z)/20:4(5Z,8Z,11Z,14Z)); catalysed by Phosphatidylglycerophosphatase and protein-tyrosine phosphatase 1 (PTPMT1)
7. CDP-DG(20:4(5Z,8Z,11Z,14Z)/22:6(4Z,7Z,10Z,13Z,16Z,19Z)) + PG(20:4(5Z,8Z,11Z,14Z)/20:4(5Z,8Z,11Z,14Z)) => Cytidine monophosphate + CL(20:4(5Z,8Z,11Z,14Z)/20:4(5Z,8Z,11Z,14Z)/20:4(5Z,8Z,11Z,14Z)/22:6(4Z,7Z,10Z,13Z,16Z,19Z)); catalysed by Cardiolipin synthase (CRLS1)

Linked pathways
Glycolysis via Dihydroxyacetone phosphate

Proteins
Phosphatidate cytidylyltransferase 2 (CDS2, O95674); Cardiolipin synthase (CRLS1, Q9UJA2); CDP-diacylglycerol--glycerol-3-phosphate 3-phosphatidyltransferase, mitochondrial (PGS1, Q32NB8); Glycerol-3-phosphate acyltransferase 1, mitochondrial (GPAM, Q9HCL2); Glycerol-3-phosphate dehydrogenase [NAD(+)], cytoplasmic (GPD1, P21695); Phosphatidylglycerophosphatase and protein-tyrosine phosphatase 1 (PTPMT1, Q8WUK0); 1-acyl-sn-glycerol-3-phosphate acyltransferase epsilon (AGPAT5, Q9NUQ2)

Metabolites
Arachidonyl-CoA; CDP-DG(20:4(5Z,8Z,11Z,14Z)/20:4(5Z,8Z,11Z,14Z)); CDP-DG(20:4(5Z,8Z,11Z,14Z)/22:6(4Z,7Z,10Z,13Z,16Z,19Z)); CL(20:4(5Z,8Z,11Z,14Z)/20:4(5Z,8Z,11Z,14Z)/20:4(5Z,8Z,11Z,14Z)/22:6(4Z,7Z,10Z,13Z,16Z,19Z)); Coenzyme A; Cytidine monophosphate; Cytidine triphosphate; Dihydroxyacetone phosphate; Glycerol 3-phosphate; Hydrogen Ion; LPA(20:4(5Z,8Z,11Z,14Z)/0:0); NAD; NADH; PA(20:4(5Z,8Z,11Z,14Z)/20:4(5Z,8Z,11Z,14Z)); PG(20:4(5Z,8Z,11Z,14Z)/20:4(5Z,8Z,11Z,14Z)); PGP(20:4(5Z,8Z,11Z,14Z)/20:4(5Z,8Z,11Z,14Z)); Phosphate; Pyrophosphate; Water

References
PMID 16678169, PMID 21173190, PMID 22409430, PMID 18238778, PMID 16460752, PMID 24549054, PMID 7772607, PMID 14702039, PMID 17974005